Lysine metabolism in Enterococcus faecalis B1921
Subsystem of AGORA2 Enterococcus faecalis B1921, a genome-scale metabolic model of Enterococcus faecalis B1921, version 2.01. It holds 7 reactions and 7 genes.

1. 4-hydroxy-tetrahydrodipicolinate synthase
   L-Aspartate 4-semialdehyde + Pyruvate <-> 4-hydroxy-tetrahydrodipicolinate + H2O + H+  (cytosol)
   Genes: 1157382.3.1078.peg or 1157382.3.666.peg

2. 4-hydroxy-tetrahydrodipicolinate reductase
   4-hydroxy-tetrahydrodipicolinate + H+ + NADH <-> H2O + NAD+ + 2,3,4,5-Tetrahydrodipicolinate  (cytosol)
   Genes: 1157382.3.1374.peg

3. L,L-diaminopimelate aminotransferase (irreversible)
   L-glutamate + H2O + H+ + 2,3,4,5-Tetrahydrodipicolinate -> LL-2,6-Diaminoheptanedioate + 2-Oxoglutarate  (cytosol)
   Genes: 1157382.3.1030.peg

4. diaminopimelate epimerase, EC 5.1.1.7
   LL-2,6-Diaminoheptanedioate <-> meso-2,6-Diaminoheptanedioate  (cytosol)
   Genes: SO7_RS05525
   MetaNetX MNXR1432

5. Acetyl-L,L-diaminopimelate aminotransferase, EC 2.6.1.-
   2-Oxoglutarate + N6-Acetyl-LL-2,6-diaminoheptanedioate <-> N Acetyl L 2 amino 6 oxopimelate + L-glutamate  (cytosol)
   Genes: 1157382.3.1031.peg
   MetaNetX MNXR36038

6. N-acetyl-L,L-diaminopimelate deacetylase irreversible
   H2O + N6-Acetyl-LL-2,6-diaminoheptanedioate -> LL-2,6-Diaminoheptanedioate + Acetate  (cytosol)
   Genes: 1157382.3.386_17.peg

7. lysine decarboxylase, EC 4.1.1.18
   H+ + L-lysine -> 1,5-Diaminopentane + CO2  (cytosol)
   MetaNetX MNXR3346

Genes: 1157382.3.1030.peg, 1157382.3.1374.peg, 1157382.3.1078.peg, 1157382.3.666.peg, 1157382.3.1031.peg, 1157382.3.386_17.peg, SO7_RS05525